Pentose phosphate pathway in Streptococcus pneumoniae GA13430
Subsystem of AGORA2 Streptococcus pneumoniae GA13430, a genome-scale metabolic model of Streptococcus pneumoniae GA13430, version 2.01. It holds 18 reactions and 16 genes.

1. 2-dehydro-3-deoxy-D-gluconate-6-phosphate (EDA_R), EC 4.1.2.14
   2-Dehydro-3-deoxy-D-gluconate 6-phosphate ⇌ Glyceraldehyde 3-phosphate + Pyruvate  (cytosol)
   Genes: 760770.3.281_1.peg

2. 2-Deoxy-D-ribose-5-phosphate acetaldehyde-lyase (DRPAr), EC 4.1.2.4
   2-deoxy-D-ribose 5-phosphate(2-) ⇌ Acetaldehyde + Glyceraldehyde 3-phosphate  (cytosol)
   Genes: CN23_RS06860

3. Transketolase (TKT1), EC 2.2.1.1
   alpha-D-Ribose 5-phosphate + D-xylulose 5-phosphate(2-) ⇌ Glyceraldehyde 3-phosphate + Sedoheptulose 7-phosphate  (cytosol)
   Genes: 760770.3.1969_42.peg or 760770.3.2076_43.peg or 760770.3.2077_44.peg

4. Transketolase (TKT2), EC 2.2.1.1
   D-Erythrose 4-phosphate + D-xylulose 5-phosphate(2-) ⇌ D-Fructose 6-phosphate + Glyceraldehyde 3-phosphate  (cytosol)
   Genes: 760770.3.1969_42.peg or 760770.3.2076_43.peg or 760770.3.2077_44.peg

5. ATPSedoheptulose 7-phosphate 1-phosphotransferase (PFK_3), EC 2.7.1.11
   ATP + Sedoheptulose 7-phosphate → ADP + H+ + Sedoheptulose 1,7-bisphosphate  (cytosol)
   Genes: CN23_RS07150

6. Sedoheptulose 1,7-bisphosphate D-glyceraldehyde-3-phosphate-lyase (FBA3), EC 4.1.2.13
   Sedoheptulose 1,7-bisphosphate ⇌ Dihydroxyacetone phosphate + D-Erythrose 4-phosphate  (cytosol)
   Genes: CN23_RS05770

7. beta-D-Glucose-6-phosphateNADP+ 1-oxoreductase (G6PBDH), EC 1.1.1.49
   beta-D-glucose 6-phosphate + NADP+ ⇌ 6-phospho-D-glucono-1,5-lactone + H+ + NADPH  (cytosol)
   Genes: 760770.3.1140_46.peg

8. 6-Phosphogluconolactonase (PGL), EC 3.1.1.31
   6-phospho-D-glucono-1,5-lactone + H2O → 6-Phospho-D-gluconate + H+  (cytosol)
   Genes: 760770.3.1424_32.peg

9. Phosphogluconate Dehydrogenase (GND), EC 1.1.1.351, 1.1.1.44
   6-Phospho-D-gluconate + NADP+ → CO2 + NADPH + D-ribulose 5-phosphate(2-)  (cytosol)
   Genes: 760770.3.334_18.peg

10. Ribulose 5-Phosphate 3-Epimerase (RPE), EC 5.1.3.1
   D-ribulose 5-phosphate(2-) ⇌ D-xylulose 5-phosphate(2-)  (cytosol)
   Genes: CN23_RS12520

11. Ribose-5-Phosphate Isomerase (RPI), EC 5.3.1.6
   alpha-D-Ribose 5-phosphate ⇌ D-ribulose 5-phosphate(2-)  (cytosol)
   Genes: 760770.3.747_39.peg

12. glucose 6-phosphate dehydrogenase (G6PDH2)
   D-Glucose 6-phosphate + NADP+ → 6-phospho-D-glucono-1,5-lactone + H+ + NADPH  (cytosol)
   Genes: 760770.3.1140_46.peg

13. Phosphopentomutase (PPM), EC 5.4.2.-, 5.4.2.2, 5.4.2.7
   alpha-D-Ribose 1-phosphate ⇌ alpha-D-Ribose 5-phosphate  (cytosol)
   Genes: CN23_RS06795

14. Phosphoribosylpyrophosphate Synthetase (PRPPS), EC 2.7.6.1
   ATP + alpha-D-Ribose 5-phosphate ⇌ AMP + H+ + 5-Phospho-alpha-D-ribose 1-diphosphate  (cytosol)
   Genes: CN23_RS03395 or CN23_RS08115

15. L-ribulokinase (L-ribulose) (RBK_L1), EC 2.7.1.16
   ATP + L-Ribulose → ADP + H+ + L-Ribulose 5-phosphate  (cytosol)

16. Xylitol Dehydrogenase (D-Xyulose-Forming) (XYLTD_Dr), EC 1.1.1.9
   NAD+ + xylitol ⇌ H+ + NADH + D-xylulose  (cytosol)
   Genes: CN23_RS08830

17. Xylulokinase (XYLK), EC 2.7.1.17
   ATP + D-xylulose → ADP + H+ + D-xylulose 5-phosphate(2-)  (cytosol)

18. 2-Deoxy-D-Ribose 1-Phosphate 1, 5-Phosphomutase Ec:5.4.2.7 (r0570)
   2-Deoxy-D-ribose 1-phosphate ⇌ 2-deoxy-D-ribose 5-phosphate(2-)  (cytosol)
   Genes: CN23_RS06795

Genes: CN23_RS06860, 760770.3.281_1.peg, CN23_RS05770, 760770.3.1140_46.peg, 760770.3.334_18.peg, CN23_RS07150, 760770.3.1424_32.peg, CN23_RS06795, CN23_RS03395, CN23_RS08115, CN23_RS12520, 760770.3.747_39.peg, 760770.3.1969_42.peg, 760770.3.2076_43.peg, 760770.3.2077_44.peg, CN23_RS08830